One subsystem of Cecum.out.p_ctg.gfa.seq.fa.len.circular.fa.120 (ParkinsonLab/ChickenGIT_modeling), a genome-scale metabolic model of an organism or community that the file does not name: 3 reactions.

reaction | equation | compartment | EC | gene rule | PMID
Acetate:CoA ligase (AMP-forming) | ATP + CoA + Acetate => PPi + H+ + Acetyl-CoA + AMP | cytosol | 6.2.1.1 | - | -
ATP:acetate adenylyltransferase | ATP + Acetate => PPi + Acetyl adenylate | cytosol | 6.2.1.1 | - | -
acetyl adenylate:CoA acetyltransferase | CoA + Acetyl adenylate => H+ + Acetyl-CoA + AMP | cytosol | 6.2.1.1 | - | -

Subsystem: L-isoleucine biosynthesis V